Organism: Bos taurus
Category: Metabolite Pathway / Metabolic
Propagated by homology from SMP0018719

Description
A triglyceride (TG, triacylglycerol, TAG, or triacylglyceride) is an ester derived from glycerol and three fatty acids. Triglycerides are the main constituents of body fat in humans and other animals, as well as vegetable fat. They are also present in the blood to enable the bidirectional transference of adipose fat and blood glucose from the liver, and are a major component of human skin oils. (Wikipedia) De novo biosynthesis of triglycerides is also known as the phosphatidic acid pathway, and it is mainly associated with the liver and adipose tissue. All membrane-localized enzymes are coloured dark green in the image. First, dihydroxyacetone phosphate (or glycerone phosphate) from glycolysis is used by the cytosolic enzyme glycerol-3-phosphate dehydrogenase [NAD(+)] to synthesize sn-glycerol 3-phosphate. Second, the mitochondrial outer membrane enzyme glycerol-3-phosphate acyltransferase esterifies an acyl-group to the sn-1 position of sn-glycerol 3-phosphate to form 1-acyl-sn-glycerol 3-phosphate (lysophosphatidic acid or LPA). The next three steps are localized to the endoplasmic reticulum membrane. The enzyme 1-acyl-sn-glycerol-3-phosphate acyltransferase converts LPA into phosphatidic acid (1,2-diacyl-sn-glycerol 3-phosphate) by esterifying an acyl-group to the sn-2 position of the glycerol backbone. Next, magnesium-dependent phosphatidate phosphatase catalyzes the conversion of phosphatidic acid into diacylglycerol. Last, the enzyme diacylglycerol O-acyltransferase synthesizes triacylglycerol from diacylglycerol and a fatty acyl-CoA.

Proteins
Glycerol-3-phosphate dehydrogenase [NAD(+)], cytoplasmic (GPD1, Q5EA88)

Metabolites
Coenzyme A; DG(18:0/18:3(9Z,12Z,15Z)/0:0); Dihydroxyacetone phosphate; Glycerol 3-phosphate; Hydrogen Ion; LysoPA(18:0/0:0); NAD; NADH; PA(18:0/18:3(9Z,12Z,15Z)); Phosphate; Stearoyl-CoA; TG(18:0/18:3(9Z,12Z,15Z)/18:0); Water; α-Linolenoyl-CoA

Reactions among these elements
1. Dihydroxyacetone phosphate + NADH => Glycerol 3-phosphate + NAD; catalyst: Glycerol-3-phosphate dehydrogenase [NAD(+)], cytoplasmic (GPD1)
2. Stearoyl-CoA + Glycerol 3-phosphate => Coenzyme A + LysoPA(18:0/0:0); catalyst: Glycerol-3-phosphate acyltransferase (GNPAT), glycerol-3-phosphate acyltransferase
3. LysoPA(18:0/0:0) + α-Linolenoyl-CoA => Coenzyme A + PA(18:0/18:3(9Z,12Z,15Z)); catalyst: 1-Acyl-sn-glycerol-3-phosphate acyltransferase (AGPAT1)
4. PA(18:0/18:3(9Z,12Z,15Z)) + Water => DG(18:0/18:3(9Z,12Z,15Z)/0:0) + Phosphate; catalyst: Phosphatidate phosphatase
5. DG(18:0/18:3(9Z,12Z,15Z)/0:0) + Stearoyl-CoA => TG(18:0/18:3(9Z,12Z,15Z)/18:0) + Coenzyme A; catalyst: Diacylglycerol O-acyltransferase

References
PMID 16305752, PMID 16276094, PMID 11860120, PMID 19393038, PMID 11827942, PMID 12077321

Pathway: De Novo Triacylglycerol Biosynthesis TG(18:0/18:3(9Z,12Z,15Z)/18:0) (SMP0152465)